One subsystem of EMBL GEMs Mogibacterium timidum ATCC 33093, a genome-scale metabolic model of Mogibacterium timidum ATCC 33093: 7 reactions and 2 genes.
The model file names no subsystems; reactions are grouped by the subsystem or pathway that their identifiers have in BiGG, VMH, KEGG or MetaCyc, so a group may be only a fragment of its pathway.

1. Deoxycytidine kinase, EC 2.7.1.145, 2.7.1.213, 2.7.1.74
   ATP + Deoxycytidine → ADP + DCMP + H+  (cytosol)

2. NAD kinase  GTP, EC 2.7.1.23
   GTP + NAD+ → GDP + H+ + NADP+  (cytosol)
   Genes: HMPREF0581_RS06315 [WP_009644742_1]

3. NAD kinase  dATP, EC 2.7.1.23
   DATP + NAD+ → DADP + H+ + NADP+  (cytosol)
   Genes: HMPREF0581_RS06315 [WP_009644742_1]

4. NAD kinase  dGTP, EC 2.7.1.23
   DGTP + NAD+ → DGDP + H+ + NADP+  (cytosol)
   Genes: HMPREF0581_RS06315 [WP_009644742_1]

5. NAD kinase  dCTP, EC 2.7.1.23
   DCTP + NAD+ → DCDP + H+ + NADP+  (cytosol)
   Genes: HMPREF0581_RS06315 [WP_009644742_1]

6. NAD kinase  dTTP, EC 2.7.1.23
   DTTP + NAD+ → DTDP + H+ + NADP+  (cytosol)
   Genes: HMPREF0581_RS06315 [WP_009644742_1]

7. Phosphoribosylaminoimidazole synthetase, EC 6.3.3.1
   ATP + 2-(Formamido)-N1-(5-phospho-D-ribosyl)acetamidine → ADP + 5-amino-1-(5-phospho-D-ribosyl)imidazole + H+ + Phosphate  (cytosol)
   Genes: purM [WP_009643396_1]

Genes: HMPREF0581_RS06315, purM

Subsystem: Nucleotides and nucleic acids